One subsystem of bin26.fa_assembly.RAST.mdl (vicru93/Community-scale-metabolic-modelling-in-AD), a genome-scale metabolic model of an organism or community that the file does not name: 10 reactions and 8 genes.
The model file names no subsystems; reactions are grouped by the subsystem or pathway that their identifiers have in BiGG, VMH, KEGG or MetaCyc, so a group may be only a fragment of its pathway.

reaction | equation | compartment | EC | gene rule | PMID
L-Asparagine amidohydrolase | H2O + L-Asparagine => NH3 + L-Aspartate | cytosol | 3.5.1.38, 3.5.1.1 | bin26.fa_assembly.RAST.CDS.137_mRNA and bin26.fa_assembly.RAST.CDS.137 | -
L-Aspartate:2-oxoglutarate aminotransferase | 2-Oxoglutarate + L-Aspartate <=> L-Glutamate + Oxaloacetate | cytosol | 2.6.1.1 | bin26.fa_assembly.RAST.CDS.762 and bin26.fa_assembly.RAST.CDS.1575 | -
L-Glutamate:NAD+ oxidoreductase (deaminating) | H2O + NAD + L-Glutamate <=> NADH + NH3 + 2-Oxoglutarate + H+ | cytosol | 1.4.1.2, 1.4.1.3, 1.4.1.4 | bin26.fa_assembly.RAST.CDS.552 | -
L-Glutamate:NADP+ oxidoreductase (deaminating) | H2O + NADP + L-Glutamate <=> NADPH + NH3 + 2-Oxoglutarate + H+ | cytosol | 1.4.1.3, 1.4.1.4 | bin26.fa_assembly.RAST.CDS.909 and bin26.fa_assembly.RAST.CDS.909_mRNA | -
L-Alanine:2-oxoglutarate aminotransferase | Pyruvate + L-Glutamate => 2-Oxoglutarate + L-Alanine | cytosol | 2.6.1.2 | - | -
L-glutamate:NAD+ oxidoreductase (transaminating) | NAD + 2 L-Glutamate => NADH + 2-Oxoglutarate + L-Glutamine + H+ | cytosol | 1.4.1.14 | - | -
L-Glutamine amidohydrolase | H2O + L-Glutamine => NH3 + L-Glutamate | cytosol | 6.3.5.5, 3.5.1.38, 6.3.5.4, 3.5.1.2 | bin26.fa_assembly.RAST.CDS.749 | -
L-glutamine:D-fructose-6-phosphate isomerase (deaminating) | L-Glutamine + D-fructose-6-phosphate => L-Glutamate + D-Glucosamine phosphate | cytosol | 2.6.1.16 | - | -
L-Citrulline:L-aspartate ligase (AMP-forming) | ATP + L-Aspartate + Citrulline => PPi + AMP + 2 H+ + L-Argininosuccinate | cytosol | 6.3.4.5 | - | -
2-(Nomega-L-arginino)succinate arginine-lyase (fumarate-forming) | L-Argininosuccinate => L-Arginine + Fumarate | cytosol | 4.3.2.1 | - | -

Genes: bin26.fa_assembly.RAST.CDS.552, bin26.fa_assembly.RAST.CDS.749, bin26.fa_assembly.RAST.CDS.909, bin26.fa_assembly.RAST.CDS.909_mRNA, bin26.fa_assembly.RAST.CDS.762, bin26.fa_assembly.RAST.CDS.1575, bin26.fa_assembly.RAST.CDS.137_mRNA, bin26.fa_assembly.RAST.CDS.137

Subsystem: Alanine, aspartate and glutamate metabolism